AGORA 1.03 Butyricimonas synergistica DSM 23225: genome-scale metabolic model of Butyricimonas synergistica DSM 23225
AGORA reconstructs the metabolism of human gut microbes semi-automatically (Magnusdottir et al. 2017, PMID 27893703).

The model has 1187 reactions, 1090 metabolites and 677 genes. Metabolites by compartment: cytosol 986, extracellular space 104.

Subsystems (reactions, genes):
- Fatty acid synthesis: 142, 19
- Glycerophospholipid metabolism: 127, 17
- Exchange/demand reaction: 112, 94
- Transport, extracellular: 109, 49
- Nucleotide interconversion: 65, 28
- Cell wall biosynthesis: 43, 24
- Folate metabolism: 31, 26
- Vitamin B12 metabolism: 30, 27
- Lipopolysaccharide biosynthesis: 30, 15
- Glycolysis/gluconeogenesis: 25, 31
- NAD metabolism: 20, 16
- Arginine and proline metabolism: 19, 14
- Peptide metabolism: 18, 6
- Pentose phosphate pathway: 17, 18
- Ubiquinone and other terpenoid-quinone biosynthesis: 16, 10
- Histidine metabolism: 16, 17
- Valine, leucine, and isoleucine metabolism: 15, 9
- Vitamin B2 metabolism: 15, 15
- Glycine, serine, alanine, and threonine metabolism: 15, 19
- Biotin metabolism: 14, 7
- Aminosugar metabolism: 14, 19
- Pyrimidine synthesis: 14, 14
- Citric acid cycle: 14, 17
- Pyruvate metabolism: 13, 13
- Methionine and cysteine metabolism: 13, 8
- Phenylalanine metabolism: 12, 13
- Pyrimidine catabolism: 12, 8
- CoA synthesis: 11, 10
- Purine synthesis: 11, 10
- Terpenoid backbone biosynthesis: 11, 7
- Vitamin B6 metabolism: 10, 10
- Alanine and aspartate metabolism: 10, 12
- Reactions with no subsystem: 10, 30
- Lysine metabolism: 9, 7
- Butanoate metabolism: 9, 6
- Purine catabolism: 9, 7
- Fatty acid oxidation: 9, 6
- Thiamine metabolism: 9, 9
- Fructose and mannose metabolism: 9, 8
- Glutamate metabolism: 9, 11
- Propanoate metabolism: 8, 13
- Urea cycle: 8, 9
- Pentose and glucuronate interconversions: 6, 11
- Starch and sucrose metabolism: 6, 7
- Galactose metabolism: 5, 5
- Plant polysaccharide degradation: 5, 5
- Glyoxylate and dicarboxylate metabolism: 5, 7
- beta-Alanine metabolism: 4, 3
- Bile acid metabolism: 4, 1
- Tryptophan metabolism: 3, 4
- Glutathione metabolism: 3, 7
- Nucleotide salvage pathway: 3, 2
- Inositol phosphate metabolism: 3, 1
- Unassigned: 3, 5
- Aminobenzoate degradation: 2, 4
- Cholesterol metabolism: 2, 1
- Nucleotide sugar metabolism: 2, 8
- Miscellaneous: 2, 0
- Squalene and cholesterol synthesis: 2, 2
- ROS detoxification: 2, 6
- Sulfur metabolism: 2, 2
- Benzoate degradation: 1, 2
- Methane metabolism: 1, 2
- Ascorbate and aldarate metabolism: 1, 5
- tRNA Charging: 1, 1
- Tetrahydrobiopterin metabolism: 1, 1
- Nitrogen metabolism: 1, 1
- Oxidative phosphorylation: 1, 1
- Others: 1, 1
- Carbon fixation in photosynthetic organisms: 1, 2
- Tyrosine metabolism: 1, 2

Biomass reaction biomass305: 0.0030965 10-Formyltetrahydrofolate + 0.0030965 2-Demethylmenaquinone 8 + 0.0030965 5-Methyltetrahydrofolate + 0.0030965 acyl carrier protein + 0.025011 Peptidoglycan polymer (n subunits) + 0.0030965 Adenosylcobalamin + 0.42793 L-alanine + 0.0030965 S-Adenosyl-L-methionine + 0.2467 L-argininium(1+) + 0.20083 L-asparagine + 0.20083 L-aspartate(1-) + 40.1102 ATP + 0.0030965 calcium(2+) + 0.0030965 Chloride + 0.010648 cardiolipin (tetraoctadecanoyl, n-C18:0) + 0.010648 cardiolipin (14-methyl-hexadecanoyl, anteiso-C17) + 0.010648 cardiolipin (15-methyl-hexadecanoyl, iso-C17) + 0.0030965 Coenzyme A + 0.0030965 Co2+ + 0.025011 core oligosaccharide lipid A + 0.084104 CTP + 0.0030965 Cu2+ + 0.076146 L-cysteine + 0.017676 dATP + 0.014367 dCTP + 0.014367 dGTP + DNA replication + 0.017676 dTTP + 0.0030965 Flavin adenine dinucleotide oxidized + 0.0030965 Fe2+ + 0.0030965 Fe3+ + 0.21909 L-glutamine + 0.21909 L-glutamate(1-) + 0.50987 Glycine + 0.0030965 Reduced glutathione + 0.13541 GTP + 35.5403 Water + 0.079264 L-histidine + 0.2418 L-isoleucine + 0.0030965 potassium + 0.37539 L-leucine + 0.28544 L-lysinium(1+) + 0.1278 L-methionine + 0.0030965 magnesium + 0.0030965 Mn2+ + 0.0030965 Menaquinone 8 + 0.0030965 Nicotinamide adenine dinucleotide + 0.0030965 Nicotinamide adenine dinucleotide phosphate + 0.010648 phosphatidylethanolamine (dioctadecanoyl, n-C18:0) + 0.010648 Phosphatidylethanolamine (14-methyl-hexadecanoyl, anteiso-C17) + 0.010648 Phosphatidylethanolamine (15-methyl-hexadecanoyl, iso-C17) + 0.010648 Phosphatidylglycerol (dioctadecanoyl, n-C18:0) + 0.010648 Phosphatidylglycerol (14-methyl-hexadecanoyl, anteiso-C17) + 0.010648 Phosphatidylglycerol (15-methyl-hexadecanoyl, iso-C17) + 0.15452 L-phenylalanine + 0.0030965 Protoheme + 0.18435 L-proline + Protein biosynthesis + 0.0030965 Putrescine + 0.0030965 Pyridoxal 5-phosphate + 0.0030965 Ubiquinone-8 + 0.0030965 Riboflavin + RNA transcription + 0.17946 L-serine + 0.0030965 Siroheme + 0.0030965 sulfate + 0.0030965 Spermidine + 0.0030965 5,6,7,8-Tetrahydrofolate + 0.0030965 Thiamine diphosphate + 0.21107 L-threonine + 0.047202 L-tryptophan + 0.12068 L-tyrosine + 0.025011 Undecaprenyl diphosphate + 0.090832 UTP + 0.35223 L-valine + 0.0030965 Zinc => 0.025011 Peptidoglycan polymer (n-1 subunits) + 40 ADP + 0.0030965 apoprotein + Produced biomass + 0.0030965 Cobinamide + 0.0030965 5,6-Dimethylbenzimidazole + 40 proton + 39.9969 hydrogenphosphate + 0.4846 Diphosphate